Mergem of  translated to metanetx (mergem v1.1.0) (natJimenez/eukaryo_methods): genome-scale metabolic model of an organism or community that the file does not name (continued)
- GDP-glucose biosynthesis: 2, 12
- trehalose degradation II (cytosolic): 2, 9
- trehalose degradation V: 2, 12
- sorbitol biosynthesis II: 2, 3
- N-acetylglucosamine degradation I: 2, 4
- L-ascorbate biosynthesis IV (animals, D-glucuronate pathway): 2, 3
- L-asparagine biosynthesis III (tRNA-dependent): 2, 4
- glutaminyl-tRNAgln biosynthesis via transamidation: 2, 4
- glutathione biosynthesis: 2, 3
- glycerol degradation I: 2, 8
- creatine biosynthesis: 2, 2
- glycogen biosynthesis I (from ADP-D-Glucose): 2, 6
- glycerophosphodiester degradation: 2, 10
- methylglyoxal degradation I: 2, 2
- mono-trans, poly-cis decaprenyl phosphate biosynthesis: 2, 17
- preQ0 biosynthesis: 2, 2
- guanine and guanosine salvage: 2, 5
- L-methionine biosynthesis I: 2, 2
- ferrichrome A biosynthesis: 2, 4
- taurine biosynthesis II: 2, 6
- taurine biosynthesis I: 2, 8
- UDP-N-acetyl-D-glucosamine biosynthesis I: 2, 3
- UDP-N-acetyl-D-galactosamine biosynthesis III: 2, 3
- traumatin and (Z)-3-hexen-1-yl acetate biosynthesis: 2, 1
- fatty acid biosynthesis (plant mitochondria): 2, 2
- fatty acid biosynthesis initiation I: 2, 5
- mannitol degradation II: 2, 7
- 1,5-anhydrofructose degradation: 2, 7
- beta-(1,4)-mannan degradation: 2, 4
- beta-1,4-D-mannosyl-N-acetyl-D-glucosamine degradation: 2, 4
- formaldehyde oxidation VII (THF pathway): 2, 6
- myo-inositol biosynthesis: 2, 5
- phosphatidylinositol biosynthesis I (bacteria): 2, 20
- NAD phosphorylation and dephosphorylation: 2, 6
- mitochondrial NADPH production (yeast): 2, 39
- NAD phosphorylation and transhydrogenation: 2, 6
- Fe(II) oxidation: 2, 47
- aerobic respiration III (alternative oxidase pathway): 2, 42
- L-ornithine degradation II (Stickland reaction): 2, 3
- L-cysteine biosynthesis IX (Trichomonas vaginalis): 2, 2
- cardiolipin biosynthesis II: 2, 2
- phosphatidylglycerol biosynthesis II (non-plastidic): 2, 2
- phosphatidylglycerol biosynthesis I (plastidic): 2, 2
- cardiolipin biosynthesis I: 2, 2
- cardiolipin biosynthesis III: 2, 2
- phenylethanol biosynthesis: 2, 12
- phosphatidylethanolamine biosynthesis I: 2, 6
- glycogen biosynthesis III (from alpha-maltose 1-phosphate): 2, 6
- pyridoxal 5'-phosphate biosynthesis I: 2, 3
- allopregnanolone biosynthesis: 2, 4
- heme b biosynthesis II (oxygen-independent): 2, 2
- pseudouridine degradation: 2, 5
- pyruvate fermentation to acetate V: 2, 6
- glycerol-3-phosphate to fumarate electron transfer: 2, 8
- canavanine biosynthesis: 2, 3
- L-phenylalanine degradation III: 2, 11
- ceramide degradation: 2, 6
- spermine and spermidine degradation III: 2, 2
- retinoate biosynthesis I: 2, 31
- long chain fatty acid ester synthesis (engineered): 2, 19
- lipoate biosynthesis and incorporation III (Bacillus): 2, 3
- epoxysqualene biosynthesis: 2, 4
- L-proline degradation I: 2, 3
- ubiquinol-6 biosynthesis from 4-aminobenzoate (yeast): 2, 2
- [2Fe-2S] iron-sulfur cluster biosynthesis: 2, 1
- methylwyosine biosynthesis: 2, 4
- phospholipid remodeling (phosphatidate, yeast): 2, 56
- phospholipid remodeling (phosphatidylcholine, yeast): 2, 42
- protein O-[N-acetyl]-glucosylation: 2, 4
- sphingomyelin metabolism: 2, 10
- sphingolipid biosynthesis (mammals): 2, 10
- gliotoxin biosynthesis: 2, 5
- nitrate reduction X (dissimilatory, periplasmic): 2, 13
- protein NEDDylation: 2, 3
- ophthalmate biosynthesis: 2, 3
- ergosterol biosynthesis II: 2, 4
- 15-epi-lipoxin biosynthesis: 2, 1
- formaldehyde oxidation II (glutathione-dependent): 2, 5
- phytate degradation I: 2, 1
- L-histidine degradation V: 2, 11
- guanosine nucleotides degradation I: 2, 21
- L-threonine degradation V: 2, 3
- L-phenylalanine degradation I (aerobic): 2, 6
- ubiquinol-6 biosynthesis from 4-hydroxybenzoate (eukaryotic): 2, 2
- ubiquinol-7 biosynthesis (eukaryotic): 2, 2
- ubiquinol-7 biosynthesis (prokaryotic): 2, 2
- sporopollenin precursors biosynthesis: 2, 18
- (S)-reticuline biosynthesis II: 2, 4
- lipoate biosynthesis and incorporation II: 2, 2
- lipoate biosynthesis and incorporation I: 2, 3
- betaxanthin biosynthesis: 2, 6
- cholesterol biosynthesis III (via desmosterol): 2, 3
- progesterone biosynthesis: 2, 7
- aromatic biogenic amine degradation (bacteria): 2, 22
- thiamine diphosphate biosynthesis IV (eukaryotes): 2, 2
- thiamine salvage IV (yeast): 2, 2
- thiamine diphosphate biosynthesis III (Staphylococcus): 2, 2
- spermine biosynthesis: 2, 6
- spermidine biosynthesis I: 2, 4
- creatinine degradation I: 2, 2
- creatinine degradation II: 2, 2
- L-carnitine degradation III: 1, 5
- L-malate degradation II: 1, 5
- ammonia oxidation IV (autotrophic ammonia oxidizers): 1, 9
- L-tryptophan degradation XII (Geobacillus): 1, 1
- gamma-butyrobetaine degradation: 1, 1
- CMP-N-glycoloylneuraminate biosynthesis: 1, 1
- photosynthesis light reactions: 1, 1
- 2,4-dinitrotoluene degradation: 1, 1
- arsenic detoxification (mammals): 1, 2
- butanol and isobutanol biosynthesis (engineered): 1, 1
- ascorbate recycling (cytosolic): 1, 3
- ascorbate glutathione cycle: 1, 3
- 2-methylcitrate cycle I: 1, 1
- phosphatidylcholine biosynthesis VII: 1, 6
- protein O-mannosylation II (mammals, core M1 and core M2): 1, 3
- protein O-mannosylation I (yeast): 1, 3
- plastoquinol-9 biosynthesis II: 1, 1
- alpha-dystroglycan glycosylation: 1, 1
- phosphatidylinositol biosynthesis II (eukaryotes): 1, 2
- superpathway of fatty acid biosynthesis initiation (E. coli): 1, 1
- fatty acid biosynthesis initiation II: 1, 1
- fatty acid biosynthesis initiation III: 1, 1
- tRNA splicing II: 1, 1
- tRNA splicing I: 1, 1
- protein N-glycosylation processing phase (yeast): 1, 1
- N-acetyl-D-galactosamine degradation: 1, 2
- D-galactosamine and N-acetyl-D-galactosamine degradation: 1, 2
- vitamin E biosynthesis (tocopherols): 1, 1
- plastoquinol-9 biosynthesis I: 1, 1
- 2-amino-3-hydroxycyclopent-2-enone biosynthesis: 1, 3
- S-methyl-5'-thioadenosine degradation II: 1, 2
- S-methyl-5-thio-alpha-D-ribose 1-phosphate degradation II: 1, 1
- acetate conversion to acetyl-CoA: 1, 5
- cis-genanyl-CoA degradation: 1, 5
- pyruvate fermentation to acetone: 1, 8
- acetoacetate degradation (to acetyl CoA): 1, 8
- polyhydroxybutanoate biosynthesis: 1, 8
- L-lysine fermentation to acetate and butanoate: 1, 8
- isopropanol biosynthesis (engineered): 1, 8
- acetyl-CoA fermentation to butanoate: 1, 8
- jadomycin biosynthesis: 1, 3
- orcinol degradation: 1, 1
- phosphate acquisition: 1, 11
- itaconate biosynthesis I: 1, 1
- adenine and adenosine salvage VI: 1, 1
- adenine and adenosine salvage II: 1, 2
- L-threonine degradation II: 1, 1
- glycine biosynthesis III: 1, 4
- L-alanine degradation III: 1, 2
- L-alanine biosynthesis II: 1, 2
- pyruvate fermentation to ethanol III: 1, 9
- ethanol degradation I: 1, 9
- pyruvate fermentation to ethanol I: 1, 9
- ethanolamine utilization: 1, 9
- acetaldehyde biosynthesis I: 1, 9
- acetylene degradation: 1, 9
- pyruvate fermentation to ethanol II: 1, 9
- allantoin degradation to ureidoglycolate I (urea producing): 1, 1
- melibiose degradation: 1, 2
- 2-amino-3-carboxymuconate semialdehyde degradation to 2-hydroxypentadienoate: 1, 1
- L-arginine degradation IV (arginine decarboxylase/agmatine deiminase pathway): 1, 1
- arginine dependent acid resistance: 1, 1
- putrescine biosynthesis II: 1, 1
- L-arginine degradation VII (arginase 3 pathway): 1, 2
- L-arginine degradation V (arginine deiminase pathway): 1, 2
- beta-carboline biosynthesis: 1, 3
- hydroxycinnamic acid serotonin amides biosynthesis: 1, 3
- L-asparagine biosynthesis I: 1, 2
- L-aspartate biosynthesis: 1, 2
- L-aspartate degradation I: 1, 2
- L-glutamate degradation II: 1, 2
- L-asparagine degradation I: 1, 3
- superpathway of L-aspartate and L-asparagine biosynthesis: 1, 3
- beta-alanine biosynthesis III: 1, 3
- acetyl-CoA biosynthesis III (from citrate): 1, 4
- ATP biosynthesis: 1, 19
- glycine betaine biosynthesis III (plants): 1, 2
- choline degradation IV: 1, 2
- glycine betaine biosynthesis II (Gram-positive bacteria): 1, 2
- beta-D-glucuronide and D-glucuronate degradation: 1, 3
- L-isoleucine biosynthesis III: 1, 2
- L-isoleucine biosynthesis IV: 1, 2
- L-isoleucine biosynthesis I (from threonine): 1, 2
- L-isoleucine degradation II: 1, 2
- L-isoleucine biosynthesis V: 1, 2
- L-isoleucine biosynthesis II: 1, 2
- L-leucine biosynthesis: 1, 2
- L-leucine degradation IV (Stickland reaction): 1, 2
- L-leucine degradation III: 1, 2
- L-valine biosynthesis: 1, 2
- L-alanine biosynthesis I: 1, 2
- L-valine degradation II: 1, 2
- 3-chlorocatechol degradation II (ortho): 1, 1
- 4-chlorocatechol degradation: 1, 1
- carnosine biosynthesis: 1, 2
- methanol oxidation to formaldehyde IV: 1, 2
- CDP-diacylglycerol biosynthesis II: 1, 3
- CDP-diacylglycerol biosynthesis III: 1, 3
- itaconate degradation: 1, 1
- creatine-phosphate biosynthesis: 1, 6
- L-cysteine biosynthesis III (from L-homocysteine): 1, 1
- hydrogen sulfide biosynthesis I: 1, 2
- pyrimidine ribonucleosides salvage III: 1, 1
- pyrimidine nucleobases salvage II: 1, 1
- pyrimidine ribonucleosides salvage II: 1, 5
- arsenite oxidation I (respiratory): 1, 14
- methylglyoxal degradation VI: 1, 2
- ribitol degradation: 1, 1
- D-arabinose degradation II: 1, 1
- D-xylose degradation III: 1, 2
- hypusine biosynthesis: 1, 1
- 1,4-dichlorobenzene degradation: 1, 1
- tetrahydrofolate biosynthesis: 1, 1
- vancomycin resistance I: 1, 1
- eumelanin biosynthesis: 1, 4
- dTDP-6-deoxy-alpha-D-allose biosynthesis: 1, 1
- dTDP-D-ravidosamine and dTDP-4-acetyl-D-ravidosamine biosynthesis: 1, 1
- dTDP-alpha-D-mycaminose biosynthesis: 1, 1
- dTDP-beta-L-digitoxose biosynthesis: 1, 1
- dTDP-D-beta-fucofuranose biosynthesis: 1, 1
- dTDP-D-olivose, dTDP-D-oliose and dTDP-D-mycarose biosynthesis: 1, 1
- dTDP-L-mycarose biosynthesis: 1, 1
- dTDP-L-rhamnose biosynthesis: 1, 1
- dTDP-D-desosamine biosynthesis: 1, 1
- dTDP-beta-L-4-epi-vancosamine biosynthesis: 1, 1
- dTDP-3-acetamido-3,6-dideoxy-alpha-D-glucose biosynthesis: 1, 1
- dTDP-4-O-demethyl-beta-L-noviose biosynthesis: 1, 1
- dTDP-L-daunosamine biosynthesis: 1, 1
- dTDP-3-acetamido-alpha-D-fucose biosynthesis: 1, 1
- dTDP-L-olivose biosynthesis: 1, 1
- dTDP-N-acetylviosamine biosynthesis: 1, 1
- dTDP-L-megosamine biosynthesis: 1, 1
- dTDP-N-acetylthomosamine biosynthesis: 1, 1
- dTDP-D-forosamine biosynthesis: 1, 1
- fatty acid beta-oxidation III (unsaturated, odd number): 1, 4
- estradiol biosynthesis I (via estrone): 1, 19
- flavin biosynthesis I (bacteria and plants): 1, 1
- flavin biosynthesis IV (mammalian): 1, 1
- flavin biosynthesis II (archaea): 1, 1
- flavin biosynthesis III (fungi): 1, 1
- paspaline biosynthesis: 1, 4
- plaunotol biosynthesis: 1, 4
- ophiobolin F biosynthesis: 1, 4
- brassicicene C biosynthesis: 1, 4
- geranylgeranyl diphosphate biosynthesis: 1, 4
- fusicoccin A biosynthesis: 1, 4
- quercetin sulfate biosynthesis: 1, 1
- sucrose degradation I (sucrose phosphotransferase): 1, 7
- mannitol cycle: 1, 7
- sucrose degradation VII (sucrose 3-dehydrogenase): 1, 7
- 4-aminobutanoate degradation II: 1, 1
- 4-aminobutanoate degradation III: 1, 1
- 4-aminobutanoate degradation V: 1, 1
- glycine biosynthesis II: 1, 1
- GDP-L-fucose biosynthesis I (from GDP-D-mannose): 1, 1
- GDP-D-perosamine biosynthesis: 1, 1
- GDP-L-colitose biosynthesis: 1, 1
- GDP-mycosamine biosynthesis: 1, 1
- D-glucarate degradation I: 1, 1
- D-galactarate degradation I: 1, 1
- glycolate and glyoxylate degradation I: 1, 1
- 2-O-alpha-mannosyl-D-glycerate degradation: 1, 1
- trehalose degradation IV: 1, 7
- trehalose degradation I (low osmolarity): 1, 7
- D-gluconate degradation: 1, 1
- L-idonate degradation: 1, 1
- L-ascorbate biosynthesis VI (engineered pathway): 1, 2
- glucose degradation (oxidative): 1, 2
- L-glutamine degradation I: 1, 3
- L-glutamine biosynthesis I: 1, 3
- nitrate reduction II (assimilatory): 1, 3
- ammonia assimilation cycle II: 1, 3
- ammonia assimilation cycle I: 1, 3
- nitrate reduction VI (assimilatory): 1, 3
- nitrate reduction V (assimilatory): 1, 3
- ergothioneine biosynthesis I (bacteria): 1, 2
- homoglutathione biosynthesis: 1, 2
- L-glutamate degradation IX (via 4-aminobutanoate): 1, 5
- glycerol degradation II: 1, 1
- guadinomine B biosynthesis: 1, 1
- cylindrospermopsin biosynthesis: 1, 1
- glycine betaine biosynthesis IV (from glycine): 1, 2
- glycine betaine biosynthesis V (from glycine): 1, 2
- glycine biosynthesis I: 1, 2
- ipsdienol biosynthesis: 1, 14
- viridicatumtoxin biosynthesis: 1, 14
- geranyl diphosphate biosynthesis: 1, 14
- (3S)-linalool biosynthesis: 1, 14
- linalool biosynthesis I: 1, 14
- (3R)-linalool biosynthesis: 1, 14
- tetrahydromonapterin biosynthesis: 1, 1
- 6-hydroxymethyl-dihydropterin diphosphate biosynthesis IV (Plasmodium): 1, 1
- 6-hydroxymethyl-dihydropterin diphosphate biosynthesis I: 1, 1
- guanine and guanosine salvage II: 1, 2
- heme a biosynthesis: 1, 1
- histamine biosynthesis: 1, 2
- acyl carrier protein activation: 1, 2
- acyl carrier protein metabolism: 1, 2
- L-methionine biosynthesis III: 1, 1
- L-methionine biosynthesis IV: 1, 1
- mevalonate degradation: 1, 2
- methylerythritol phosphate pathway I: 1, 3
- methylerythritol phosphate pathway II: 1, 3
- CMP-legionaminate biosynthesis I: 1, 1
- pyruvate fermentation to lactate: 1, 10
- L-arabinose degradation II: 1, 1
- lanosterol biosynthesis: 1, 1
- divinyl ether biosynthesis II: 1, 1
- mupirocin biosynthesis: 1, 1
- glycolate and glyoxylate degradation II: 1, 1
- D-xylose degradation IV: 1, 1
- L-arabinose degradation IV: 1, 1
- mannitol biosynthesis: 1, 1
- D-mannose degradation I: 1, 1
- conversion of succinate to propanoate: 1, 1
- S-methyl-L-methionine cycle: 1, 1
- mycothiol biosynthesis: 1, 1
- di-myo-inositol phosphate biosynthesis: 1, 1
- UDP-alpha-D-glucuronate biosynthesis (from myo-inositol): 1, 1
- N-acetylglucosamine degradation II: 1, 1
- heparan sulfate degradation: 1, 1
- heparin degradation: 1, 1
- NADH to cytochrome bo oxidase electron transfer I: 1, 38
- NADH to cytochrome bd oxidase electron transfer I: 1, 38
- menaquinol-4 biosynthesis II: 1, 36
- NAD salvage pathway III (to nicotinamide riboside): 1, 2
- N-acetylneuraminate and N-acetylmannosamine degradation I: 1, 2
- nitrite-dependent anaerobic methane oxidation: 1, 2
- nitrate reduction VII (denitrification): 1, 2
- nitrifier denitrification: 1, 2
- ammonia oxidation II (anaerobic): 1, 2
- L-citrulline degradation: 1, 1
- putrescine biosynthesis III: 1, 6
- superpathway of ornithine degradation: 1, 6
- superpathway of coenzyme A biosynthesis III (mammals): 1, 4
- phosphopantothenate biosynthesis II: 1, 4
- phosphopantothenate biosynthesis I: 1, 4
- starch degradation III: 1, 5
- starch degradation V: 1, 5
- glucosylglycerol biosynthesis: 1, 5
- streptomycin biosynthesis: 1, 5
- chitin biosynthesis: 1, 5
- digitoxigenin biosynthesis: 1, 2
- protein citrullination: 1, 6
- PRPP biosynthesis: 1, 5
- Methanobacterium thermoautotrophicum biosynthetic metabolism: 1, 1
- pyruvate fermentation to acetate II: 1, 2
- superpathway of glycolysis, pyruvate dehydrogenase, TCA, and glyoxylate bypass: 1, 2
- rutin degradation: 1, 1
- nicotine biosynthesis: 1, 1
- superpathway of nicotine biosynthesis: 1, 1
- 3-methylthiopropanoate biosynthesis: 1, 2
- sulfide oxidation I (to sulfur globules): 1, 1
- hydrogen to fumarate electron transfer: 1, 4
- NADH to fumarate electron transfer: 1, 4
- ribose phosphorylation: 1, 1
- gentisate degradation I: 1, 1
- 5-nitroanthranilate degradation: 1, 1
- phosphatidylserine biosynthesis I: 1, 2
- sorgoleone biosynthesis: 1, 9
- L-phenylalanine degradation VI (Stickland reaction): 1, 2
- L-phenylalanine degradation II (anaerobic): 1, 2
- L-phenylalanine biosynthesis I: 1, 2
- L-dopa degradation: 1, 3
- alpha-tocopherol degradation: 1, 12
- homocarnosine biosynthesis: 1, 2
- 8-oxo-(d)GTP detoxification I: 1, 2
- (R)-cysteate degradation: 1, 2
- sulfolactate degradation III: 1, 2
- coenzyme M biosynthesis II: 1, 2
- poly-hydroxy fatty acids biosynthesis: 1, 11
- tRNA-uridine 2-thiolation (cytoplasmic): 1, 2
- 4-oxopentanoate degradation: 1, 8
- selenate reduction: 1, 4
- lipoate salvage II: 1, 1
- jasmonic acid biosynthesis: 1, 1
- phosphatidylserine biosynthesis II: 1, 2
- phosphatidylethanolamine biosynthesis III: 1, 2
- tunicamycin biosynthesis: 1, 15
- indole glucosinolate activation (herbivore attack): 1, 1
- indole-3-acetate biosynthesis V (bacteria and fungi): 1, 1
- ethylene biosynthesis II (microbes): 1, 1
- baicalein degradation (hydrogen peroxide detoxification): 1, 3
- Escherichia coli serotype O:86 O antigen biosynthesis: 1, 3
- N6-L-threonylcarbamoyladenosine37-modified tRNA biosynthesis: 1, 4
- L-lysine degradation X: 1, 1
- L-lysine degradation IV: 1, 1
- (5R)-carbapenem carboxylate biosynthesis: 1, 2
- glycerol-3-phosphate to hydrogen peroxide electron transport: 1, 4
- nitrate reduction IX (dissimilatory): 1, 4
- nitrate reduction I (denitrification): 1, 2
- N-acetylneuraminate and N-acetylmannosamine degradation II: 1, 3
- L-cysteine biosynthesis II (tRNA-dependent): 1, 4
- tRNA-uridine 2-thiolation (mammalian mitochondria): 1, 2
- quinoxaline-2-carboxylate biosynthesis: 1, 1
- 3-hydroxyquinaldate biosynthesis: 1, 1
- sesamin biosynthesis: 1, 3
- justicidin B biosynthesis: 1, 3
- matairesinol biosynthesis: 1, 3
- cholesterol degradation to androstenedione II (cholesterol dehydrogenase): 1, 2
- nocardicin A biosynthesis: 1, 17
- protein S-nitrosylation and denitrosylation: 1, 4
- formate to nitrite electron transfer: 1, 9
- protein SAMPylation and SAMP-mediated thiolation: 1, 2
- ricinoleate biosynthesis: 1, 3
- petrobactin biosynthesis: 1, 2
- ceramide degradation by alpha-oxidation: 1, 5
- beta-alanine degradation I: 1, 1
- myo-inositol degradation I: 1, 1
- canavanine degradation: 1, 2
- glutamate removal from folates: 1, 1
- diacylglycerol biosynthesis (PUFA enrichment in oilseed): 1, 3
- beta-alanine betaine biosynthesis: 1, 2
- L-asparagine degradation II: 1, 2
- glutathione degradation (DUG pathway-yeast): 1, 2
- polyhydroxydecanoate biosynthesis: 1, 1
- GDP-L-galactose biosynthesis: 1, 1
- L-ascorbate biosynthesis II (L-gulose pathway): 1, 1
- 2-oxobutanoate degradation I: 1, 1
- alkane biosynthesis II: 1, 15
- long-chain fatty acid activation: 1, 15
- N-methyl-Δ1-pyrrolinium cation biosynthesis: 1, 2
- acetone degradation III (to propane-1,2-diol): 1, 67
- acetone degradation I (to methylglyoxal): 1, 67
- betanidin degradation: 1, 3
- beta-alanine biosynthesis IV: 1, 2
- 3,5-dimethoxytoluene biosynthesis: 1, 3
- all-trans-decaprenyl diphosphate biosynthesis: 1, 2
- palmitate biosynthesis II (type II fatty acid synthase): 1, 15
- cutin biosynthesis: 1, 18
- suberin monomers biosynthesis: 1, 18
- 3,5-dichlorocatechol degradation: 1, 1
- 3-chlorocatechol degradation I (ortho): 1, 1
- 4,5-dichlorocatechol degradation: 1, 1
- 3,4,6-trichlorocatechol degradation: 1, 1
- acrylate degradation: 1, 1
- queuosine biosynthesis: 1, 2
- methylglyoxal degradation III: 1, 11
- detoxification of reactive carbonyls in chloroplasts: 1, 11
- candicidin biosynthesis: 1, 4
- CO2 fixation into oxaloacetate (anaplerotic): 1, 14
- cyanate degradation: 1, 14
- peptidoglycan recycling II: 1, 1
- glycerol-3-phosphate to cytochrome bo oxidase electron transfer: 1, 4
- fucose degradation: 1, 1
- NADH to cytochrome bd oxidase electron transfer II: 1, 36
- NADH to cytochrome bo oxidase electron transfer II: 1, 36
- nitrate reduction VIIIb (dissimilatory): 1, 36
- cis-zeatin biosynthesis: 1, 2
- proline to cytochrome bo oxidase electron transfer: 1, 2
- prenylated FMNH2 biosynthesis: 1, 6
- theophylline degradation: 1, 6
- caffeine degradation III (bacteria, via demethylation): 1, 6
- guaiacol biosynthesis: 1, 3
- mycolate biosynthesis: 1, 2
- ergosterol biosynthesis I: 1, 2
- ubiquinol-6 bypass biosynthesis (eukaryotic): 1, 1
- phosphatidylcholine biosynthesis IV: 1, 1
- bupropion degradation: 1, 67
- betaxanthin biosynthesis (via dopamine): 1, 3
- hypotaurine degradation: 1, 19
- L-tyrosine biosynthesis IV: 1, 5
- anandamide degradation: 1, 1
- cuticular wax biosynthesis: 1, 4
- S-adenosyl-L-methionine biosynthesis: 1, 2
- ethylene biosynthesis I (plants): 1, 2
- 2'-deoxymugineic acid phytosiderophore biosynthesis: 1, 2
- sedoheptulose bisphosphate bypass: 1, 5
- D-cycloserine biosynthesis: 1, 1
- L-cysteine biosynthesis VII (from S-sulfo-L-cysteine): 1, 1
- superpathway of polyamine biosynthesis II: 1, 4
- pyruvate fermentation to acetate VI: 1, 4
- succinate to cytochrome bo oxidase electron transfer: 1, 4
- succinate to cytochrome bd oxidase electron transfer: 1, 4
- 4-aminobutanoate degradation IV: 1, 2
- N-methylpyrrolidone degradation: 1, 2
- assimilatory sulfate reduction III: 1, 4
- assimilatory sulfate reduction II: 1, 4
- dissimilatory sulfate reduction I (to hydrogen sufide)): 1, 4
- dissimilatory sulfate reduction II (to thiosulfate): 1, 4
- sulfite oxidation III: 1, 4
- sulfite oxidation II: 1, 1
- sulfite oxidation IV: 1, 1
- ethylene biosynthesis III (microbes): 1, 3
- thiamine salvage III: 1, 1
- thiamine triphosphate metabolism: 1, 1
- acyl-CoA hydrolysis: 1, 21
- thioredoxin pathway: 1, 10
- thiosulfate disproportionation IV (rhodanese): 1, 2
- glycine biosynthesis IV: 1, 3
- L-threonine degradation IV: 1, 3
- trans-3-hydroxy-L-proline degradation: 1, 1
- L-tryptophan degradation XIII (Stickland reaction): 1, 2
- indole-3-acetate biosynthesis VI (bacteria): 1, 2
- L-tryptophan degradation IV (via indole-3-lactate): 1, 2
- L-tryptophan degradation VIII (to tryptophol): 1, 2
- rosmarinic acid biosynthesis II: 1, 1
- betalamic acid biosynthesis: 1, 1
- L-tyrosine degradation III: 1, 3
- L-tyrosine biosynthesis I: 1, 3
- L-tyrosine degradation IV (to 4-methylphenol): 1, 3
- atromentin biosynthesis: 1, 3
- 4-hydroxybenzoate biosynthesis I (eukaryotes): 1, 3
- rosmarinic acid biosynthesis I: 1, 3
- L-tyrosine degradation II: 1, 3
- L-tyrosine degradation V (Stickland reaction): 1, 3
- 4-hydroxyphenylpyruvate biosynthesis: 1, 3
- octopamine biosynthesis: 1, 3
- methanofuran biosynthesis: 1, 3
- salidroside biosynthesis: 1, 3
- hydroxycinnamic acid tyramine amides biosynthesis: 1, 3
- Amaryllidacea alkaloids biosynthesis: 1, 3
- UDP-alpha-D-xylose biosynthesis: 1, 1
- UDP-N-acetyl-alpha-D-mannosaminouronate biosynthesis: 1, 1
- poly(glycerol phosphate) wall teichoic acid biosynthesis: 1, 1
- poly(3-O-beta-D-glucopyranosyl-N-acetylgalactosamine 1-phosphate) wall teichoic acid biosynthesis: 1, 1
- mycolyl-arabinogalactan-peptidoglycan complex biosynthesis: 1, 2
- colanic acid building blocks biosynthesis: 1, 2
- superpathway of UDP-glucose-derived O-antigen building blocks biosynthesis: 1, 2
- UDP-alpha-D-galactose biosynthesis: 1, 2
- UDP-alpha-D-glucuronate biosynthesis (from UDP-glucose): 1, 1
- teichuronic acid biosynthesis (B. subtilis 168): 1, 1
- pyrimidine nucleobases salvage I: 1, 1
- 3,8-divinyl-chlorophyllide a biosynthesis II (anaerobic): 1, 1
- xanthine and xanthosine salvage: 1, 3
- D-arabitol degradation: 1, 1
- D-xylose degradation I: 1, 1